Pathway: Arginine and proline metabolism - Bacillus anthracis Vollum
KEGG pathway banv00330
Organism: Bacillus anthracis Vollum (Prokaryotes > Bacteria > Bacilli > Bacillus)
The steps and any description are KEGG's general ones. This genome's genes are matched to them by orthology.
Class: Metabolism > Amino acid metabolism

[Polyamine biosynthesis, arginine => agmatine => putrescine => spermidine (module M00133, complete in this genome)]
Step 1: L-Arginine => Agmatine. L-Arginine <=> Agmatine + CO2 (R00566, EC 4.1.1.19). Catalysed by arginine decarboxylase: speA (DJ46_2870).
Step 2: Agmatine => Putrescine. Agmatine + H2O <=> Putrescine + Urea (R01157, EC 3.5.3.11). Catalysed by agmatinase: speB (DJ46_4264).
Step 3: New starting compound: S-Adenosyl-L-methionine => S-Adenosylmethioninamine. S-Adenosyl-L-methionine + H+ <=> S-Adenosylmethioninamine + CO2 (R00178, EC 4.1.1.50). Catalysed by S-adenosylmethionine decarboxylase: speD (DJ46_3493), speD (DJ46_4105).
Step 4: S-Adenosylmethioninamine + Putrescine => Spermidine. S-Adenosylmethioninamine + Putrescine <=> 5'-Methylthioadenosine + Spermidine (R01920, EC 2.5.1.16). Catalysed by spermidine synthase: speE (DJ46_4265), DJ46_4104.

[Proline metabolism (module M00972, complete in this genome)]
Step 1: L-Ornithine <=> L-Glutamate 5-semialdehyde. L-Ornithine + 2-Oxoglutarate <=> L-Glutamate 5-semialdehyde + L-Glutamate (R00667, EC 2.6.1.13). Catalysed by ornithine--oxo-acid transaminase: rocD (DJ46_5595).
Step 2: L-Glutamate 5-semialdehyde <=> (S)-1-Pyrroline-5-carboxylate. L-Glutamate 5-semialdehyde <=> (S)-1-Pyrroline-5-carboxylate + H2O (R03314). Non-enzymatic.
Step 3: (S)-1-Pyrroline-5-carboxylate <=> L-Proline. L-Proline + NAD+ <=> (S)-1-Pyrroline-5-carboxylate + NADH + H+ (R01248, EC 1.5.1.2). Catalysed by pyrroline-5-carboxylate reductase: proC (DJ46_3049), proC (DJ46_1895), proC (DJ46_1756), proC (DJ46_4606). Alternatively: L-Proline + NADP+ <=> (S)-1-Pyrroline-5-carboxylate + NADPH + H+ (R01251, EC 1.5.1.2). Catalysed by pyrroline-5-carboxylate reductase: proC.
Step 4: L-Proline => (S)-1-Pyrroline-5-carboxylate. L-Proline + Quinone <=> (S)-1-Pyrroline-5-carboxylate + Hydroquinone (R01253, EC 1.5.5.2). Catalysed by proline dehydrogenase: fadM (DJ46_3924).

[Proline biosynthesis, glutamate => proline (module M00015, complete in this genome)]
Step 1: L-Glutamate => L-Glutamyl 5-phosphate. ATP + L-Glutamate <=> ADP + L-Glutamyl 5-phosphate (R00239, EC 2.7.2.11). Catalysed by glutamate 5-kinase: proB (DJ46_1755).
Step 2: L-Glutamyl 5-phosphate => L-Glutamate 5-semialdehyde. L-Glutamate 5-semialdehyde + Orthophosphate + NADP+ <=> L-Glutamyl 5-phosphate + NADPH + H+ (R03313, EC 1.2.1.41). Catalysed by glutamate-5-semialdehyde dehydrogenase: proA (DJ46_1754).
Step 3: L-Glutamate 5-semialdehyde <=> (S)-1-Pyrroline-5-carboxylate. L-Glutamate 5-semialdehyde <=> (S)-1-Pyrroline-5-carboxylate + H2O (R03314). Non-enzymatic.
Step 4: (S)-1-Pyrroline-5-carboxylate <=> L-Proline. Reaction R01251 (proC), as in step 3 of module M00972.

[GABA biosynthesis, eukaryotes, putrescine => GABA (module M00135, complete in this genome)]
Step 1: Putrescine => N-Acetylputrescine. Reaction R01156. No gene is listed for this step.
Step 2: N-Acetylputrescine => N4-Acetylaminobutanal. N-Acetylputrescine + H2O + Oxygen <=> N4-Acetylaminobutanal + Ammonia + Hydrogen peroxide (R04025, EC 1.4.3.4). Catalysed by monoamine oxidase: DJ46_733, DJ46_825.
Step 3: N4-Acetylaminobutanal => 4-Acetamidobutanoate. N4-Acetylaminobutanal + NAD+ + H2O <=> 4-Acetamidobutanoate + NADH + H+ (R05050, EC 1.2.1.3). Catalysed by aldehyde dehydrogenase (NAD+): DJ46_2329, DJ46_1606, DJ46_121.
Step 4: 4-Acetamidobutanoate => 4-Aminobutanoate. Reaction R01987. No gene is listed for this step.

[Further reactions]
* L-Glutamate 5-semialdehyde => L-Glutamate. L-Glutamate 5-semialdehyde + NADP+ + H2O <=> L-Glutamate + NADPH + H+ (R13148, EC 1.2.1.88). Catalysed by 1-pyrroline-5-carboxylate dehydrogenase: pruA (DJ46_4745).
* L-Arginine => L-Ornithine. L-Arginine + H2O <=> L-Ornithine + Urea (R00551, EC 3.5.3.1). Catalysed by arginase: rocF (DJ46_4563).
* N(omega)-Hydroxyarginine => Nitric oxide. 2 N(omega)-Hydroxyarginine + Reduced flavodoxin + 2 Oxygen <=> 2 L-Citrulline + 2 Nitric oxide + Oxidized flavodoxin + 2 H2O (R11713, EC 1.14.14.47). Catalysed by nitric-oxide synthase, bacterial: nos (DJ46_4342).
* 4-Guanidinobutanamide => 4-Guanidinobutanoate. 4-Guanidinobutanamide + H2O <=> 4-Guanidinobutanoate + Ammonia (R03180, EC 3.5.1.4). Catalysed by amidase: DJ46_1377, DJ46_730, DJ46_875.
* L-Arginine => N(omega)-Hydroxyarginine. 2 L-Arginine + 2 Reduced flavodoxin + 2 Oxygen <=> 2 N(omega)-Hydroxyarginine + 2 Oxidized flavodoxin + 2 H2O (R11712, EC 1.14.14.47). Catalysed by nitric-oxide synthase, bacterial: nos.
* 4-Aminobutyraldehyde => 4-Aminobutanoate. 4-Aminobutyraldehyde + NADP+ + H2O <=> 4-Aminobutanoate + NADPH + H+ (R01986, EC 1.2.1.3). Catalysed by aldehyde dehydrogenase (NAD+): DJ46_2329, DJ46_1606, DJ46_121.
* 4-Aminobutyraldehyde => 4-Aminobutanoate. 4-Aminobutyraldehyde + NAD+ + H2O <=> 4-Aminobutanoate + NADH + H+ (R02549, EC 1.2.1.3). Catalysed by aldehyde dehydrogenase (NAD+): DJ46_2329, DJ46_1606, DJ46_121.
* Putrescine => N-Acetylputrescine. Acetyl-CoA + Putrescine <=> CoA + N-Acetylputrescine (R01154, EC 2.3.1.57). Catalysed by diamine N-acetyltransferase: DJ46_1455, speG (DJ46_3991), bltD (DJ46_829), DJ46_2037.
* L-Glutamate 5-semialdehyde => L-Glutamate. L-Glutamate 5-semialdehyde + NAD+ + H2O <=> L-Glutamate + NADH + H+ (R00245, EC 1.2.1.88). Catalysed by 1-pyrroline-5-carboxylate dehydrogenase: pruA.
* (S)-1-Pyrroline-5-carboxylate => L-Glutamate. (S)-1-Pyrroline-5-carboxylate + NAD+ + 2 H2O <=> L-Glutamate + NADH + H+ (R00707, EC 1.2.1.88). Catalysed by 1-pyrroline-5-carboxylate dehydrogenase: pruA.
* L-Proline => Hydroxyproline. L-Proline + 2-Oxoglutarate + Oxygen <=> Hydroxyproline + Succinate + CO2 (R01252, EC 1.14.11.2). Catalysed by prolyl 4-hydroxylase: DJ46_3142.
* L-1-Pyrroline-3-hydroxy-5-carboxylate => Hydroxyproline. Hydroxyproline + NAD+ <=> L-1-Pyrroline-3-hydroxy-5-carboxylate + NADH + H+ (R03291, EC 1.5.1.2). Catalysed by pyrroline-5-carboxylate reductase: proC.
* L-1-Pyrroline-3-hydroxy-5-carboxylate => Hydroxyproline. Hydroxyproline + NADP+ <=> L-1-Pyrroline-3-hydroxy-5-carboxylate + NADPH + H+ (R03293, EC 1.5.1.2). Catalysed by pyrroline-5-carboxylate reductase: proC.
* L-4-Hydroxyglutamate semialdehyde => L-erythro-4-Hydroxyglutamate. L-erythro-4-Hydroxyglutamate + NADH + H+ <=> L-4-Hydroxyglutamate semialdehyde + NAD+ + H2O (R05051, EC 1.2.1.88). Catalysed by 1-pyrroline-5-carboxylate dehydrogenase: pruA.
* L-erythro-4-Hydroxyglutamate => (4R)-4-Hydroxy-2-oxoglutarate. L-erythro-4-Hydroxyglutamate + 2-Oxoglutarate <=> (4R)-4-Hydroxy-2-oxoglutarate + L-Glutamate (R05052, EC 2.6.1.1). Catalysed by aspartate aminotransferase: DJ46_388.
* L-erythro-4-Hydroxyglutamate => (4R)-4-Hydroxy-2-oxoglutarate. D-Aspartate + (4R)-4-Hydroxy-2-oxoglutarate <=> Oxaloacetate + L-erythro-4-Hydroxyglutamate (R05053, EC 2.6.1.21). Catalysed by D-alanine transaminase: dat (DJ46_4127), dat (DJ46_1052).
* L-1-Pyrroline-3-hydroxy-5-carboxylate => L-erythro-4-Hydroxyglutamate. L-1-Pyrroline-3-hydroxy-5-carboxylate + NAD+ + 2 H2O <=> L-erythro-4-Hydroxyglutamate + NADH + H+ (R04444, EC 1.2.1.88). Catalysed by 1-pyrroline-5-carboxylate dehydrogenase: pruA.
* L-1-Pyrroline-3-hydroxy-5-carboxylate => L-erythro-4-Hydroxyglutamate. L-1-Pyrroline-3-hydroxy-5-carboxylate + NADP+ + 2 H2O <=> L-erythro-4-Hydroxyglutamate + NADPH + H+ (R04445, EC 1.2.1.88). Catalysed by 1-pyrroline-5-carboxylate dehydrogenase: pruA.
* L-Proline <=> D-Proline (R01255, EC 5.1.1.4). Catalysed by proline racemase: DJ46_5370, DJ46_1609.
* Peptide => L-Proline. Peptide + H2O <=> L-Proline + Peptide (R00135, EC 3.4.11.5). Catalysed by proline iminopeptidase: DJ46_1013, DJ46_1466.

[Modules complete in this genome]
* Polyamine biosynthesis, arginine => agmatine => putrescine => spermidine (M00133)
* GABA biosynthesis, eukaryotes, putrescine => GABA (M00135)
* Proline biosynthesis, glutamate => proline (M00015)
* Proline degradation, proline => glutamate (M00970)
* Proline metabolism (M00972)
